Ochrobactrum_A_rhizosphaerae_MAG_02_testmultiplegenomes (TheMEMOLab/SalmonMicrobialGenomeAtlas_SMGA): Reactions with no subsystem (part 3 of 3)
Organism: an organism or community that the file does not name
284 reactions and 187 genes.

194. 3 Oxooctodecanoyl ACP malonyl acyl carrier protein C acyltransferase decarboxylating (R_rxn05460), EC 2.3.1.0
   Palmitoyl-ACP (n-C16:0ACP) + Malonyl-[acyl-carrier protein] -> CO2 + ACP + 3ooctdecACP  (cytosol)
   Genes: Ochrobactrum_A_rhizosphaerae_MAG_02__testmultiplegenomes.RAST.CDS.4 or Ochrobactrum_A_rhizosphaerae_MAG_02__testmultiplegenomes.RAST.CDS.1521

195. 3 Hydroxyoctodecanoyl ACP NADP plus oxidoreductase (R_rxn05461), EC 1.1.1.0
   H+ + Nicotinamide adenine dinucleotide phosphate - reduced + 3ooctdecACP <-> Nicotinamide adenine dinucleotide phosphate + 3hoctdecACP  (cytosol)
   Genes: Ochrobactrum_A_rhizosphaerae_MAG_02__testmultiplegenomes.RAST.CDS.1523

196. trans Octodec 2 enoyl ACP hydro lyase (R_rxn05462), EC 4.2.1.0
   3hoctdecACP <-> H2O + Trans-octadec-2-enoyl-[acyl-carrier protein]  (cytosol)
   Genes: Ochrobactrum_A_rhizosphaerae_MAG_02__testmultiplegenomes.RAST.CDS.1243

197. 3 hydroxyacyl acyl carrier protein dehydratase n C18 0 (R_rxn07979), EC 4.2.1.61
   (R)-3-Hydroxyoctadecanoyl-[acyl-carrier protein] <-> H2O + Trans-octadec-2-enoyl-[acyl-carrier protein]  (cytosol)
   Genes: Ochrobactrum_A_rhizosphaerae_MAG_02__testmultiplegenomes.RAST.CDS.1243

198. enoyl acyl carrier protein reductase NADH n C18 0 (R_rxn08396), EC 1.3.1.9
   H+ + Nicotinamide adenine dinucleotide - reduced + Trans-octadec-2-enoyl-[acyl-carrier protein] <-> Nicotinamide adenine dinucleotide + Octadecanoyl-ACP (n-C18:0ACP)  (cytosol)
   Genes: Ochrobactrum_A_rhizosphaerae_MAG_02__testmultiplegenomes.RAST.CDS.5 or Ochrobactrum_A_rhizosphaerae_MAG_02__testmultiplegenomes.RAST.CDS.3755

199. aldehyde dehydrogenase aminoacetaldehyde NAD (R_rxn05735)
   H2O + Nicotinamide adenine dinucleotide + Aminoacetaldehyde -> 2 H+ + Nicotinamide adenine dinucleotide - reduced + Glycine  (cytosol)
   Genes: Ochrobactrum_A_rhizosphaerae_MAG_02__testmultiplegenomes.RAST.CDS.1842 or Ochrobactrum_A_rhizosphaerae_MAG_02__testmultiplegenomes.RAST.CDS.2440 or Ochrobactrum_A_rhizosphaerae_MAG_02__testmultiplegenomes.RAST.CDS.3657 or Ochrobactrum_A_rhizosphaerae_MAG_02__testmultiplegenomes.RAST.CDS.2364 or Ochrobactrum_A_rhizosphaerae_MAG_02__testmultiplegenomes.RAST.CDS.1662

200. protein dithiol NADP plus oxidoreductase (R_rxn06526), EC 1.8.1.8
   Nicotinamide adenine dinucleotide phosphate + prodthl <-> H+ + Nicotinamide adenine dinucleotide phosphate - reduced + prodslfd  (cytosol)
   Genes: Ochrobactrum_A_rhizosphaerae_MAG_02__testmultiplegenomes.RAST.CDS.874

201. GcpE protein nuclear gene for chloroplast product (R_rxn06991), EC 1.17.4.3
   2-C-methyl-D-erythritol 2,4-cyclodiphosphate + prodthl -> H2O + 1-hydroxy-2-methyl-2-(E)-butenyl 4-diphosphate + prodslfd  (cytosol)
   Genes: unknown gene

202. 3 hydroxyacyl acyl carrier protein dehydratase n C12 1 (R_rxn07976), EC 4.2.1.61
   (R)-3-hydroxy-cis-dodec-5-enoyl-[acyl-carrier protein] <-> H2O + Trans-3-cis-5-dodecenoyl-[acyl-carrier protein]  (cytosol)
   Genes: Ochrobactrum_A_rhizosphaerae_MAG_02__testmultiplegenomes.RAST.CDS.3 or Ochrobactrum_A_rhizosphaerae_MAG_02__testmultiplegenomes.RAST.CDS.1243

203. 3 hydroxyacyl acyl carrier protein dehydratase n C14 1 (R_rxn07977), EC 4.2.1.61
   (R)-3-hydroxy-cis-myristol-7-eoyl-[acyl-carrier protein] <-> H2O + Trans-3-cis-7-myristoleoyl-[acyl-carrier protein]  (cytosol)
   Genes: Ochrobactrum_A_rhizosphaerae_MAG_02__testmultiplegenomes.RAST.CDS.1243 or Ochrobactrum_A_rhizosphaerae_MAG_02__testmultiplegenomes.RAST.CDS.3

204. 3 hydroxyacyl acyl carrier protein dehydratase n C16 1 (R_rxn07978), EC 4.2.1.61
   (R)-3-hydroxy-cis-palm-9-eoyl-[acyl-carrier protein] <-> H2O + Trans-3-cis-9-palmitoleoyl-[acyl-carrier protein]  (cytosol)
   Genes: Ochrobactrum_A_rhizosphaerae_MAG_02__testmultiplegenomes.RAST.CDS.3

205. 3 hydroxyacyl acyl carrier protein dehydratase n C18 1 (R_rxn07980), EC 4.2.1.61
   (R)-3-hydroxy-cis-vacc-11-enoyl-[acyl-carrier protein] <-> H2O + Trans-3-cis-11-vacceoyl-[acyl-carrier protein]  (cytosol)
   Genes: Ochrobactrum_A_rhizosphaerae_MAG_02__testmultiplegenomes.RAST.CDS.3

206. 3 hydroxyacyl acyl carrier protein dehydratase n C4 0 (R_rxn07981), EC 4.2.1.58
   (3R)-3-Hydroxyacyl-[acyl-carrier protein] <-> H2O + But-2-enoyl-[acyl-carrier protein]  (cytosol)
   Genes: Ochrobactrum_A_rhizosphaerae_MAG_02__testmultiplegenomes.RAST.CDS.3

207. N Acetyl D glucosamineanhydrousN Acetylmuramyl tripeptide amidase periplasm (R_rxn08073)
   H2O + N-Acetyl-D-glucosamine(anhydrous)N-Acetylmuramyl-tripeptide <-> L-alanine-D-glutamate-meso-2,6-diaminoheptanedioate + N-Acetyl-D-glucosamine(anhydrous)N-Acetylmuramic acid  (cytosol)
   Genes: Ochrobactrum_A_rhizosphaerae_MAG_02__testmultiplegenomes.RAST.CDS.2549

208. anhydrous N Acetylmuramyl tripeptide amidase (R_rxn08123)
   H2O + 1,6-anhydrous-N-Acetylmuramyl-tripeptide <-> L-alanine-D-glutamate-meso-2,6-diaminoheptanedioate + 1,6-anhydrous-N-Acetylmuramate  (cytosol)
   Genes: Ochrobactrum_A_rhizosphaerae_MAG_02__testmultiplegenomes.RAST.CDS.2549

209. anhydrous N Acetylmuramyl tetrapeptide amidase (R_rxn08124)
   H2O + 1,6-anhydrous-N-Acetylmuramyl-tetrapeptide <-> 1,6-anhydrous-N-Acetylmuramate + L-alanine-D-glutamate-meso-2,6-diaminoheptanedioate-D-alanine  (cytosol)
   Genes: Ochrobactrum_A_rhizosphaerae_MAG_02__testmultiplegenomes.RAST.CDS.2549

210. 1 6 anhydrous N Acetylmuramate kinase (R_rxn08136)
   ATP + H2O + 1,6-anhydrous-N-Acetylmuramate -> ADP + N-acetylmuramate 6-phosphate  (cytosol)
   Genes: Ochrobactrum_A_rhizosphaerae_MAG_02__testmultiplegenomes.RAST.CDS.2540

211. 1 tetradecanoyl sn glycerol 3 phosphate O acyltransferase n C14 0 (R_rxn08084), EC 2.3.1.51
   H+ + Myristoyl-ACP (n-C14:0ACP) + 1-tetradecanoyl-sn-glycerol 3-phosphate -> ACP + 1,2-ditetradecanoyl-sn-glycerol 3-phosphate  (cytosol)
   Genes: Ochrobactrum_A_rhizosphaerae_MAG_02__testmultiplegenomes.RAST.CDS.3876 or Ochrobactrum_A_rhizosphaerae_MAG_02__testmultiplegenomes.RAST.CDS.965 or Ochrobactrum_A_rhizosphaerae_MAG_02__testmultiplegenomes.RAST.CDS.3742

212. CDP diacylglycerol synthetase n C14 0 (R_rxn08307), EC 2.7.7.41
   CTP + 1,2-ditetradecanoyl-sn-glycerol 3-phosphate -> H+ + Diphosphate + CDP-1,2-ditetradecanoylglycerol  (cytosol)
   Genes: Ochrobactrum_A_rhizosphaerae_MAG_02__testmultiplegenomes.RAST.CDS.1239 or Ochrobactrum_A_rhizosphaerae_MAG_02__testmultiplegenomes.RAST.CDS.3875

213. 1 octadec 7 enoyl sn glycerol 3 phosphate O acyltransferase n C18 1 (R_rxn08089), EC 2.3.1.51
   H+ + 1-octadec-11-enoyl-sn-glycerol 3-phosphate + Cis-octadec-11-enoyl-[acyl-carrier protein] (n-C18:1) -> ACP + 1,2-dioctadec-11-enoyl-sn-glycerol 3-phosphate  (cytosol)
   Genes: Ochrobactrum_A_rhizosphaerae_MAG_02__testmultiplegenomes.RAST.CDS.3876 or Ochrobactrum_A_rhizosphaerae_MAG_02__testmultiplegenomes.RAST.CDS.3742 or Ochrobactrum_A_rhizosphaerae_MAG_02__testmultiplegenomes.RAST.CDS.965

214. diacylglycerol kinase n C18 1 (R_rxn08300), EC 2.7.1.107
   ATP + 1,2-Diacyl-sn-glycerol (dioctadec-11-enoyl, n-C18:1) <-> ADP + 1,2-dioctadec-11-enoyl-sn-glycerol 3-phosphate  (cytosol)
   Genes: Ochrobactrum_A_rhizosphaerae_MAG_02__testmultiplegenomes.RAST.CDS.2236

215. CDP diacylglycerol synthetase n C18 1 (R_rxn08312), EC 2.7.7.41
   CTP + 1,2-dioctadec-11-enoyl-sn-glycerol 3-phosphate -> H+ + Diphosphate + CDP-1,2-dioctadec-11-enoylglycerol  (cytosol)
   Genes: Ochrobactrum_A_rhizosphaerae_MAG_02__testmultiplegenomes.RAST.CDS.1239 or Ochrobactrum_A_rhizosphaerae_MAG_02__testmultiplegenomes.RAST.CDS.3875

216. diacylglycerol kinase n C12 0 (R_rxn08294), EC 2.7.1.107
   ATP + 1,2-Diacyl-sn-glycerol (didodecanoyl, n-C12:0) -> ADP + 1,2-didodecanoyl-sn-glycerol 3-phosphate  (cytosol)
   Genes: Ochrobactrum_A_rhizosphaerae_MAG_02__testmultiplegenomes.RAST.CDS.2236

217. CDP diacylglycerol synthetase n C12 0 (R_rxn08306), EC 2.7.7.41
   CTP + 1,2-didodecanoyl-sn-glycerol 3-phosphate -> H+ + Diphosphate + CDP-1,2-didodecanoylglycerol  (cytosol)
   Genes: Ochrobactrum_A_rhizosphaerae_MAG_02__testmultiplegenomes.RAST.CDS.3875 or Ochrobactrum_A_rhizosphaerae_MAG_02__testmultiplegenomes.RAST.CDS.1239

218. diacylglycerol kinase n C14 0 (R_rxn08295), EC 2.7.1.107
   ATP + 1,2-Diacyl-sn-glycerol (ditetradecanoyl, n-C14:0) -> ADP + 1,2-ditetradecanoyl-sn-glycerol 3-phosphate  (cytosol)
   Genes: Ochrobactrum_A_rhizosphaerae_MAG_02__testmultiplegenomes.RAST.CDS.2236

219. diacylglycerol kinase n C14 1 (R_rxn08296), EC 2.7.1.107
   ATP + 1,2-Diacyl-sn-glycerol (ditetradec-7-enoyl, n-C14:1) -> ADP + 1,2-ditetradec-7-enoyl-sn-glycerol 3-phosphate  (cytosol)
   Genes: Ochrobactrum_A_rhizosphaerae_MAG_02__testmultiplegenomes.RAST.CDS.2236

220. CDP diacylglycerol synthetase n C14 1 (R_rxn08308), EC 2.7.7.41
   CTP + 1,2-ditetradec-7-enoyl-sn-glycerol 3-phosphate -> H+ + Diphosphate + CDP-1,2-ditetradec-7-enoylglycerol  (cytosol)
   Genes: Ochrobactrum_A_rhizosphaerae_MAG_02__testmultiplegenomes.RAST.CDS.3875 or Ochrobactrum_A_rhizosphaerae_MAG_02__testmultiplegenomes.RAST.CDS.1239

221. diacylglycerol kinase n C16 0 (R_rxn08297), EC 2.7.1.107
   ATP + 1,2-Diacyl-sn-glycerol (dihexadecanoyl, n-C16:0) -> ADP + 1,2-dihexadecanoyl-sn-glycerol 3-phosphate  (cytosol)
   Genes: Ochrobactrum_A_rhizosphaerae_MAG_02__testmultiplegenomes.RAST.CDS.2236

222. CDP diacylglycerol synthetase n C16 0 (R_rxn08309), EC 2.7.7.41
   CTP + 1,2-dihexadecanoyl-sn-glycerol 3-phosphate -> H+ + Diphosphate + CDP-1,2-dihexadecanoylglycerol  (cytosol)
   Genes: Ochrobactrum_A_rhizosphaerae_MAG_02__testmultiplegenomes.RAST.CDS.1239 or Ochrobactrum_A_rhizosphaerae_MAG_02__testmultiplegenomes.RAST.CDS.3875

223. diacylglycerol kinase n C16 1 (R_rxn08298), EC 2.7.1.107
   ATP + 1,2-Diacyl-sn-glycerol (dihexadec-9-enoyl, n-C16:1) -> ADP + 1,2-dihexadec-9-enoyl-sn-glycerol 3-phosphate  (cytosol)
   Genes: Ochrobactrum_A_rhizosphaerae_MAG_02__testmultiplegenomes.RAST.CDS.2236

224. CDP diacylglycerol synthetase n C16 1 (R_rxn08310), EC 2.7.7.41
   CTP + 1,2-dihexadec-9-enoyl-sn-glycerol 3-phosphate -> H+ + Diphosphate + CDP-1,2-dihexadec-9-enoylglycerol  (cytosol)
   Genes: Ochrobactrum_A_rhizosphaerae_MAG_02__testmultiplegenomes.RAST.CDS.3875 or Ochrobactrum_A_rhizosphaerae_MAG_02__testmultiplegenomes.RAST.CDS.1239

225. diacylglycerol kinase n C18 0 (R_rxn08299), EC 2.7.1.107
   ATP + 1,2-Diacyl-sn-glycerol (dioctadecanoyl, n-C18:0) -> ADP + 1,2-dioctadecanoyl-sn-glycerol 3-phosphate  (cytosol)
   Genes: Ochrobactrum_A_rhizosphaerae_MAG_02__testmultiplegenomes.RAST.CDS.2236

226. CDP diacylglycerol synthetase n C18 0 (R_rxn08311), EC 2.7.7.41
   CTP + 1,2-dioctadecanoyl-sn-glycerol 3-phosphate -> H+ + Diphosphate + CDP-1,2-dioctadecanoylglycerol  (cytosol)
   Genes: Ochrobactrum_A_rhizosphaerae_MAG_02__testmultiplegenomes.RAST.CDS.1239 or Ochrobactrum_A_rhizosphaerae_MAG_02__testmultiplegenomes.RAST.CDS.3875

227. RXN0 382c (R_rxn08380), EC 2.7.1.-
   ATP + 1-deoxy-D-xylulose -> H+ + ADP + 1-deoxy-D-xylulose 5-phosphate  (cytosol)
   Genes: Ochrobactrum_A_rhizosphaerae_MAG_02__testmultiplegenomes.RAST.CDS.1824 or Ochrobactrum_A_rhizosphaerae_MAG_02__testmultiplegenomes.RAST.CDS.184 or Ochrobactrum_A_rhizosphaerae_MAG_02__testmultiplegenomes.RAST.CDS.1120

228. fatty acid CoA thioesterase tetradecenoate (R_rxn08442)
   H2O + Tetradecenoyl-CoA;(2E)-Tetradecenoyl-CoA -> 2 H+ + Coenzyme A + Tetradecenoate (n-C14:1)  (cytosol)
   Genes: Ochrobactrum_A_rhizosphaerae_MAG_02__testmultiplegenomes.RAST.CDS.450

229. enterobactin FeIII binding spontaneous (R_rxn08502)
   Enterochelin + Iron (Fe3+) -> Fe-enterobactin  (extracellular space)
   Genes: unknown gene

230. Glycolate oxidase (R_rxn08655)
   Glycolate + Ubiquinone-8 -> Glyoxylate + Ubiquinol-8  (cytosol)
   Genes: Ochrobactrum_A_rhizosphaerae_MAG_02__testmultiplegenomes.RAST.CDS.1018 and Ochrobactrum_A_rhizosphaerae_MAG_02__testmultiplegenomes.RAST.CDS.1019 and Ochrobactrum_A_rhizosphaerae_MAG_02__testmultiplegenomes.RAST.CDS.1017

231. LPS heptose kinase I LPS core synthesis (R_rxn08708)
   ATP + Heptosyl-heptosyl-kdo2-lipidA -> 4 H+ + ADP + Phospho-heptosyl-heptosyl-kdo2-lipidA  (cytosol)
   Genes: unknown gene

232. heptosyltransferase III LPS core synthesis (R_rxn08712)
   ADP-L-glycero-D-manno-heptose + Phospho-heptosyl-heptosyl-kdo2-lipidA -> ADP + Heptosyl-phospho-heptosyl-heptosyl-kdo2-lipidA  (cytosol)
   Genes: unknown gene

233. LPS heptose kinase II LPS core synthesis (R_rxn08709)
   ATP + Heptosyl-phospho-heptosyl-heptosyl-kdo2-lipidA -> H+ + ADP + Phospho-heptosyl-phospho-heptosyl-heptosyl-kdo2-lipidA  (cytosol)
   Genes: unknown gene

234. 3 deoxy D manno octulosonic acid transferase III LPS core biosynthesis (R_rxn08954)
   CMP-3-deoxy-D-manno-octulosonate + Phospho-heptosyl-phospho-heptosyl-heptosyl-kdo2-lipidA -> H+ + CMP + Kdo-phospho-heptosyl-phospho-heptosyl-heptosyl-kdo2-lipidA  (cytosol)
   Genes: unknown gene

235. rhamnosyltransferase I LPS core biosynthesis (R_rxn09225)
   4 H+ + DTDP-L-rhamnose + Kdo-phospho-heptosyl-phospho-heptosyl-heptosyl-kdo2-lipidA -> DTDP + Inner core oligosaccharide lipid A (E coli)  (cytosol)
   Genes: unknown gene

236. glucosyltransferase I LPS core synthesis (R_rxn08618)
   UDPglucose + Inner core oligosaccharide lipid A (E coli) -> 4 H+ + UDP + Glucosyl-inner core oligosaccharide lipid A  (cytosol)
   Genes: unknown gene

237. galactosyltransferase I LPS core synthesis (R_rxn08583)
   UDPglucose + Glucosyl-inner core oligosaccharide lipid A -> UDP + Galactosyl-glucosyl-inner core oligosaccharide lipid A  (cytosol)
   Genes: unknown gene

238. glucosyltransferase II LPS core synthesis (R_rxn08619)
   UDPglucose + Galactosyl-glucosyl-inner core oligosaccharide lipid A -> UDP + Glucosyl-galactosyl-glucosyl-inner core oligosaccharide lipid A  (cytosol)
   Genes: unknown gene

239. glucosyltransferase III LPS core synthesis (R_rxn08620)
   UDPglucose + Glucosyl-galactosyl-glucosyl-inner core oligosaccharide lipid A -> UDP + Glucosyl-glucosyl-galactosyl-glucosyl-inner core oligosaccharide lipid A  (cytosol)
   Genes: unknown gene

240. heptosyltransferase IV LPS core synthesis (R_rxn08713)
   ADP-L-glycero-D-manno-heptose + Glucosyl-glucosyl-galactosyl-glucosyl-inner core oligosaccharide lipid A -> ADP + Core oligosaccharide lipid A  (cytosol)
   Genes: unknown gene

241. lactate oxidation (R_rxn08792), EC 1.1.2.3
   L-Lactate + Ubiquinone-8 -> Pyruvate + Ubiquinol-8  (cytosol)
   Genes: Ochrobactrum_A_rhizosphaerae_MAG_02__testmultiplegenomes.RAST.CDS.3783

242. Lysophospholipase L2 2 acylglycerophosphotidate n C14 1 (R_rxn08819), EC 3.1.1.5
   H2O + 2-tetradec-7-enoyl-sn-glycerol 3-phosphate -> 2 H+ + Glycerol 3-phosphate + Tetradecenoate (n-C14:1)  (cytosol)
   Genes: Ochrobactrum_A_rhizosphaerae_MAG_02__testmultiplegenomes.RAST.CDS.3108 or Ochrobactrum_A_rhizosphaerae_MAG_02__testmultiplegenomes.RAST.CDS.1864

243. Lysophospholipase L2 2 acylglycerophosphoethanolamine n C14 1 (R_rxn08840), EC 3.1.1.5
   H2O + 2-Acyl-sn-glycero-3-phosphoethanolamine (n-C14:1) -> H+ + Sn-Glycero-3-phosphoethanolamine + Tetradecenoate (n-C14:1)  (cytosol)
   Genes: Ochrobactrum_A_rhizosphaerae_MAG_02__testmultiplegenomes.RAST.CDS.3108 or Ochrobactrum_A_rhizosphaerae_MAG_02__testmultiplegenomes.RAST.CDS.1864

244. Lysophospholipase L2 2 acylglycerophosphoglycerol n C14 1 (R_rxn08847), EC 3.1.1.5
   H2O + 2-Acyl-sn-glycero-3-phosphoglycerol (n-C14:1) -> H+ + Tetradecenoate (n-C14:1) + Glycerophosphoglycerol  (cytosol)
   Genes: Ochrobactrum_A_rhizosphaerae_MAG_02__testmultiplegenomes.RAST.CDS.3108 or Ochrobactrum_A_rhizosphaerae_MAG_02__testmultiplegenomes.RAST.CDS.1864

245. murein D D carboxypeptidase murein5px4p periplasm (R_rxn08890), EC 3.4.16.4
   H2O + Two disacharide linked murein units, pentapeptide crosslinked tetrapeptide (A2pm->D-ala) (middle of chain) <-> D-Alanine + Two disacharide linked murein units, tetrapeptide corsslinked tetrapeptide (A2pm->D-ala) (middle of chain)  (cytosol)
   Genes: Ochrobactrum_A_rhizosphaerae_MAG_02__testmultiplegenomes.RAST.CDS.1222 or Ochrobactrum_A_rhizosphaerae_MAG_02__testmultiplegenomes.RAST.CDS.1179 or Ochrobactrum_A_rhizosphaerae_MAG_02__testmultiplegenomes.RAST.CDS.2097 or Ochrobactrum_A_rhizosphaerae_MAG_02__testmultiplegenomes.RAST.CDS.2884 or Ochrobactrum_A_rhizosphaerae_MAG_02__testmultiplegenomes.RAST.CDS.3683

246. murein D D carboxypeptidase murein5p4p periplasm (R_rxn08893), EC 3.4.16.4
   H2O + Two linked disacharide pentapeptide and tetrapeptide murein units (uncrosslinked, middle of chain) <-> D-Alanine + Two linked disacharide tetrapeptide murein units (uncrosslinked, middle of chain)  (cytosol)
   Genes: Ochrobactrum_A_rhizosphaerae_MAG_02__testmultiplegenomes.RAST.CDS.2884 or Ochrobactrum_A_rhizosphaerae_MAG_02__testmultiplegenomes.RAST.CDS.3683 or Ochrobactrum_A_rhizosphaerae_MAG_02__testmultiplegenomes.RAST.CDS.2097 or Ochrobactrum_A_rhizosphaerae_MAG_02__testmultiplegenomes.RAST.CDS.1179 or Ochrobactrum_A_rhizosphaerae_MAG_02__testmultiplegenomes.RAST.CDS.1222

247. murein D D endopeptidase murein4px4px4p periplasm (R_rxn08898)
   H2O + Three disacharide linked murein units (tetrapeptide crosslinked tetrapeptide (A2pm->D-ala) & tetrapeptide corsslinked tetrapeptide (A2pm->D-ala)) (middle of chain) <-> Three disacharide linked murein units (tetrapeptide crosslinked tetrapeptide (A2pm->D-ala), one uncrosslinked tetrapaptide) (middle of chain)  (cytosol)
   Genes: Ochrobactrum_A_rhizosphaerae_MAG_02__testmultiplegenomes.RAST.CDS.3683 or Ochrobactrum_A_rhizosphaerae_MAG_02__testmultiplegenomes.RAST.CDS.2884 or Ochrobactrum_A_rhizosphaerae_MAG_02__testmultiplegenomes.RAST.CDS.2097 or Ochrobactrum_A_rhizosphaerae_MAG_02__testmultiplegenomes.RAST.CDS.1179 or Ochrobactrum_A_rhizosphaerae_MAG_02__testmultiplegenomes.RAST.CDS.1222

248. RXN0 5107c (R_rxn09014), EC 3.6.1.-
   H2O + DTTP -> 2 H+ + Diphosphate + DTMP  (cytosol)
   Genes: Ochrobactrum_A_rhizosphaerae_MAG_02__testmultiplegenomes.RAST.CDS.2092

249. polyphosphate kinase (R_rxn09176), EC 2.7.4.1
   ATP + Phosphate <-> ADP + Diphosphate  (cytosol)
   Genes: Ochrobactrum_A_rhizosphaerae_MAG_02__testmultiplegenomes.RAST.CDS.844

250. Sulfate adenyltransferase (R_rxn09240)
   ATP + H2O + GTP + Sulfate -> H+ + Phosphate + Diphosphate + GDP + Adenosine 5'-phosphosulfate  (cytosol)
   Genes: Ochrobactrum_A_rhizosphaerae_MAG_02__testmultiplegenomes.RAST.CDS.3647 and Ochrobactrum_A_rhizosphaerae_MAG_02__testmultiplegenomes.RAST.CDS.3648

251. AMP sulfite thioredoxin disulfide oxidoreductaseadenosine 5 phosphosulfate forming (R_rxn05256), EC 1.8.4.10
   Adenosine 5'-phosphosulfate + Reduced thioredoxin -> H+ + AMP + Sulfite + Oxidized thioredoxin  (cytosol)
   Genes: Ochrobactrum_A_rhizosphaerae_MAG_02__testmultiplegenomes.RAST.CDS.3463

252. peptide methionine thioredoxin disulfide S oxidoreductase (R_rxn07438), EC 1.8.4.12
   H2O + Oxidized thioredoxin + peptmet_L <-> Reduced thioredoxin + peptmetox_L  (cytosol)
   Genes: Ochrobactrum_A_rhizosphaerae_MAG_02__testmultiplegenomes.RAST.CDS.1441

253. O3 acetyl L serine thiosulfate 2 amino 2 carboxyethyltransferase reducing L cysteine forming (R_rxn05733), EC 2.5.1.47, 2.5.1.49
   O-Acetyl-L-serine + Thiosulfate + Reduced thioredoxin -> H+ + Acetate + Sulfite + L-Cysteine + Oxidized thioredoxin  (cytosol)
   Genes: Ochrobactrum_A_rhizosphaerae_MAG_02__testmultiplegenomes.RAST.CDS.2277

254. hydrogen peroxide reductase thioredoxin (R_rxn09296), EC 1.11.1.-
   Hydrogen peroxide + Reduced thioredoxin -> 2 H2O + Oxidized thioredoxin  (cytosol)
   Genes: Ochrobactrum_A_rhizosphaerae_MAG_02__testmultiplegenomes.RAST.CDS.2543

255. Guanylate kinase (R_rxn09562)
   H+ + GMP + DATP <-> GDP + DADP  (cytosol)
   Genes: Ochrobactrum_A_rhizosphaerae_MAG_02__testmultiplegenomes.RAST.CDS.1518

256. NAD kinase dTTP (R_rxn10060), EC 2.7.1.23
   Nicotinamide adenine dinucleotide + DTTP -> H+ + Nicotinamide adenine dinucleotide phosphate + DTDP  (cytosol)
   Genes: Ochrobactrum_A_rhizosphaerae_MAG_02__testmultiplegenomes.RAST.CDS.1634

257. succinate dehyrdogenase (R_rxn10126)
   Flavin adenine dinucleotide reduced + Ubiquinone-8 -> H+ + Flavin adenine dinucleotide oxidized + Ubiquinol-8  (cytosol)
   Genes: Ochrobactrum_A_rhizosphaerae_MAG_02__testmultiplegenomes.RAST.CDS.440 or Ochrobactrum_A_rhizosphaerae_MAG_02__testmultiplegenomes.RAST.CDS.441

258. isoheptadecanoyl Diacylglycerol kinase (R_rxn10253), EC 2.7.1.107
   ATP + 12dihdglyc <-> ADP + pai17  (cytosol)
   Genes: Ochrobactrum_A_rhizosphaerae_MAG_02__testmultiplegenomes.RAST.CDS.2236

259. isoheptadecanoyl phosphatidate cytidylyltransferase (R_rxn10220), EC 2.7.7.41
   CTP + pai17 -> H+ + Diphosphate + cdpdihpdecg  (cytosol)
   Genes: Ochrobactrum_A_rhizosphaerae_MAG_02__testmultiplegenomes.RAST.CDS.3875 or Ochrobactrum_A_rhizosphaerae_MAG_02__testmultiplegenomes.RAST.CDS.1239

260. anteisoheptadecanoyl Diacylglycerol kinase (R_rxn10254), EC 2.7.1.107
   ATP + 12daihdglyc <-> ADP + paai17  (cytosol)
   Genes: Ochrobactrum_A_rhizosphaerae_MAG_02__testmultiplegenomes.RAST.CDS.2236

261. anteisoheptadecanoyl phosphatidate cytidylyltransferase (R_rxn10221), EC 2.7.7.41
   CTP + paai17 -> H+ + Diphosphate + cdpdaihpdecg  (cytosol)
   Genes: Ochrobactrum_A_rhizosphaerae_MAG_02__testmultiplegenomes.RAST.CDS.3875 or Ochrobactrum_A_rhizosphaerae_MAG_02__testmultiplegenomes.RAST.CDS.1239

262. isotetradecanoyl Diacylglycerol kinase (R_rxn10255), EC 2.7.1.107
   ATP + 12ditdglyc <-> ADP + pai14  (cytosol)
   Genes: Ochrobactrum_A_rhizosphaerae_MAG_02__testmultiplegenomes.RAST.CDS.2236

263. isotetradecanoyl phosphatidate cytidylyltransferase (R_rxn10222), EC 2.7.7.41
   CTP + pai14 -> H+ + Diphosphate + cdpditdecg  (cytosol)
   Genes: Ochrobactrum_A_rhizosphaerae_MAG_02__testmultiplegenomes.RAST.CDS.3875 or Ochrobactrum_A_rhizosphaerae_MAG_02__testmultiplegenomes.RAST.CDS.1239

264. isopentadecanoyl Diacylglycerol kinase (R_rxn10256), EC 2.7.1.107
   ATP + 12dipdglyc <-> ADP + pai15  (cytosol)
   Genes: Ochrobactrum_A_rhizosphaerae_MAG_02__testmultiplegenomes.RAST.CDS.2236

265. isopentadecanoyl phosphatidate cytidylyltransferase (R_rxn10223), EC 2.7.7.41
   CTP + pai15 -> H+ + Diphosphate + cdpdipdecg  (cytosol)
   Genes: Ochrobactrum_A_rhizosphaerae_MAG_02__testmultiplegenomes.RAST.CDS.1239 or Ochrobactrum_A_rhizosphaerae_MAG_02__testmultiplegenomes.RAST.CDS.3875

266. anteisopentadecanoyl Diacylglycerol kinase (R_rxn10257), EC 2.7.1.107
   ATP + 12daipdglyc <-> ADP + paai15  (cytosol)
   Genes: Ochrobactrum_A_rhizosphaerae_MAG_02__testmultiplegenomes.RAST.CDS.2236

267. anteisopentadecanoyl phosphatidate cytidylyltransferase (R_rxn10224), EC 2.7.7.41
   CTP + paai15 -> H+ + Diphosphate + cdpdaipdecg  (cytosol)
   Genes: Ochrobactrum_A_rhizosphaerae_MAG_02__testmultiplegenomes.RAST.CDS.1239 or Ochrobactrum_A_rhizosphaerae_MAG_02__testmultiplegenomes.RAST.CDS.3875

268. isohexadecanoyl Diacylglycerol kinase (R_rxn10258), EC 2.7.1.107
   ATP + 12dixdglyc -> ADP + pai16  (cytosol)
   Genes: Ochrobactrum_A_rhizosphaerae_MAG_02__testmultiplegenomes.RAST.CDS.2236

269. isohexadecanoyl phosphatidate cytidylyltransferase (R_rxn10225), EC 2.7.7.41
   CTP + pai16 -> H+ + Diphosphate + cdpdihdecg  (cytosol)
   Genes: Ochrobactrum_A_rhizosphaerae_MAG_02__testmultiplegenomes.RAST.CDS.1239 or Ochrobactrum_A_rhizosphaerae_MAG_02__testmultiplegenomes.RAST.CDS.3875

270. diaminopimelate dehydrogenase (R_rxn10484)
   2 H+ + Ammonium + Nicotinamide adenine dinucleotide phosphate - reduced + 2,3,4,5-Tetrahydrodipicolinate -> Nicotinamide adenine dinucleotide phosphate + 26dap_M  (cytosol)
   Genes: unknown gene

271. 4 phosphonooxythreonine NAD oxidoreductase (R_rxn11663), EC 1.1.1.262
   Nicotinamide adenine dinucleotide + O-Phospho-4-hydroxy-L-threonine -> CO2 + Nicotinamide adenine dinucleotide - reduced + 3a2opp  (cytosol)
   Genes: Ochrobactrum_A_rhizosphaerae_MAG_02__testmultiplegenomes.RAST.CDS.1987

272. R05611 (R_rxn12008), EC 2.5.1.-
   Isopentenyl diphosphate + All-trans-Heptaprenyl diphosphate -> H+ + Diphosphate + All-trans-Octaprenyl diphosphate  (cytosol)
   Genes: unknown gene

273. 2 octaprenylphenol hydroxylase (R_rxn12225)
   O2 + 2 2-Octaprenylphenol -> 2 2-Octaprenyl-6-hydroxyphenol  (cytosol)
   Genes: unknown gene

274. methionyl aminopeptidase (R_rxn12638)
   H2O + Glycylproline -> Glycine + L-Proline  (cytosol)
   Genes: (Ochrobactrum_A_rhizosphaerae_MAG_02__testmultiplegenomes.RAST.CDS.2989 or Ochrobactrum_A_rhizosphaerae_MAG_02__testmultiplegenomes.RAST.CDS.713) or Ochrobactrum_A_rhizosphaerae_MAG_02__testmultiplegenomes.RAST.CDS.1394 or (Ochrobactrum_A_rhizosphaerae_MAG_02__testmultiplegenomes.RAST.CDS.1536 or Ochrobactrum_A_rhizosphaerae_MAG_02__testmultiplegenomes.RAST.CDS.1818) or Ochrobactrum_A_rhizosphaerae_MAG_02__testmultiplegenomes.RAST.CDS.2479

275. proline oxidase (R_rxn13741), EC 1.5.1.2
   L-Proline + Ubiquinone-8 -> H+ + 1-Pyrroline-5-carboxylate + Ubiquinol-8  (cytosol)
   Genes: Ochrobactrum_A_rhizosphaerae_MAG_02__testmultiplegenomes.RAST.CDS.195

276. RXN0 6979c (R_rxn12643), EC 3.4.13.18
   H2O + L alaninylleucine -> L-Alanine + L-Leucine  (cytosol)
   Genes: (Ochrobactrum_A_rhizosphaerae_MAG_02__testmultiplegenomes.RAST.CDS.2989 or Ochrobactrum_A_rhizosphaerae_MAG_02__testmultiplegenomes.RAST.CDS.713) or Ochrobactrum_A_rhizosphaerae_MAG_02__testmultiplegenomes.RAST.CDS.1394 or (Ochrobactrum_A_rhizosphaerae_MAG_02__testmultiplegenomes.RAST.CDS.1818 or Ochrobactrum_A_rhizosphaerae_MAG_02__testmultiplegenomes.RAST.CDS.1536) or Ochrobactrum_A_rhizosphaerae_MAG_02__testmultiplegenomes.RAST.CDS.2479

277. Protein biosynthesis (R_rxn13782)
   -> proteinsynth  (cytosol)
   Genes: (Ochrobactrum_A_rhizosphaerae_MAG_02__testmultiplegenomes.RAST.CDS.2416 and Ochrobactrum_A_rhizosphaerae_MAG_02__testmultiplegenomes.RAST.CDS.434 and Ochrobactrum_A_rhizosphaerae_MAG_02__testmultiplegenomes.RAST.CDS.3188 and Ochrobactrum_A_rhizosphaerae_MAG_02__testmultiplegenomes.RAST.CDS.1343 and Ochrobactrum_A_rhizosphaerae_MAG_02__testmultiplegenomes.RAST.CDS.2096 and Ochrobactrum_A_rhizosphaerae_MAG_02__testmultiplegenomes.RAST.CDS.1234 and Ochrobactrum_A_rhizosphaerae_MAG_02__testmultiplegenomes.RAST.CDS.720 and Ochrobactrum_A_rhizosphaerae_MAG_02__testmultiplegenomes.RAST.CDS.1715 and Ochrobactrum_A_rhizosphaerae_MAG_02__testmultiplegenomes.RAST.CDS.755 and Ochrobactrum_A_rhizosphaerae_MAG_02__testmultiplegenomes.RAST.CDS.622 and Ochrobactrum_A_rhizosphaerae_MAG_02__testmultiplegenomes.RAST.CDS.629 and Ochrobactrum_A_rhizosphaerae_MAG_02__testmultiplegenomes.RAST.CDS.2086 and Ochrobactrum_A_rhizosphaerae_MAG_02__testmultiplegenomes.RAST.CDS.1149 and Ochrobactrum_A_rhizosphaerae_MAG_02__testmultiplegenomes.RAST.CDS.365 and Ochrobactrum_A_rhizosphaerae_MAG_02__testmultiplegenomes.RAST.CDS.782 and Ochrobactrum_A_rhizosphaerae_MAG_02__testmultiplegenomes.RAST.CDS.1182 and Ochrobactrum_A_rhizosphaerae_MAG_02__testmultiplegenomes.RAST.CDS.3847 and Ochrobactrum_A_rhizosphaerae_MAG_02__testmultiplegenomes.RAST.CDS.3770 and Ochrobactrum_A_rhizosphaerae_MAG_02__testmultiplegenomes.RAST.CDS.275 and Ochrobactrum_A_rhizosphaerae_MAG_02__testmultiplegenomes.RAST.CDS.3771 and Ochrobactrum_A_rhizosphaerae_MAG_02__testmultiplegenomes.RAST.CDS.1526 and Ochrobactrum_A_rhizosphaerae_MAG_02__testmultiplegenomes.RAST.CDS.2445 and Ochrobactrum_A_rhizosphaerae_MAG_02__testmultiplegenomes.RAST.CDS.2562 and Ochrobactrum_A_rhizosphaerae_MAG_02__testmultiplegenomes.RAST.CDS.817 and Ochrobactrum_A_rhizosphaerae_MAG_02__testmultiplegenomes.RAST.CDS.1525 and Ochrobactrum_A_rhizosphaerae_MAG_02__testmultiplegenomes.RAST.CDS.2446 and Ochrobactrum_A_rhizosphaerae_MAG_02__testmultiplegenomes.RAST.CDS.1980 and Ochrobactrum_A_rhizosphaerae_MAG_02__testmultiplegenomes.RAST.CDS.2484 and Ochrobactrum_A_rhizosphaerae_MAG_02__testmultiplegenomes.RAST.CDS.3402 and Ochrobactrum_A_rhizosphaerae_MAG_02__testmultiplegenomes.RAST.CDS.2612 and Ochrobactrum_A_rhizosphaerae_MAG_02__testmultiplegenomes.RAST.CDS.1688 and Ochrobactrum_A_rhizosphaerae_MAG_02__testmultiplegenomes.RAST.CDS.3404 and Ochrobactrum_A_rhizosphaerae_MAG_02__testmultiplegenomes.RAST.CDS.1164 and (Ochrobactrum_A_rhizosphaerae_MAG_02__testmultiplegenomes.RAST.CDS.2821 or Ochrobactrum_A_rhizosphaerae_MAG_02__testmultiplegenomes.RAST.CDS.2584) and Ochrobactrum_A_rhizosphaerae_MAG_02__testmultiplegenomes.RAST.CDS.3849 and Ochrobactrum_A_rhizosphaerae_MAG_02__testmultiplegenomes.RAST.CDS.3401 and Ochrobactrum_A_rhizosphaerae_MAG_02__testmultiplegenomes.RAST.CDS.155 and Ochrobactrum_A_rhizosphaerae_MAG_02__testmultiplegenomes.RAST.CDS.1528 and Ochrobactrum_A_rhizosphaerae_MAG_02__testmultiplegenomes.RAST.CDS.1689 and Ochrobactrum_A_rhizosphaerae_MAG_02__testmultiplegenomes.RAST.CDS.2541 and Ochrobactrum_A_rhizosphaerae_MAG_02__testmultiplegenomes.RAST.CDS.3403 and Ochrobactrum_A_rhizosphaerae_MAG_02__testmultiplegenomes.RAST.CDS.1721 and Ochrobactrum_A_rhizosphaerae_MAG_02__testmultiplegenomes.RAST.CDS.374) or Ochrobactrum_A_rhizosphaerae_MAG_02__testmultiplegenomes.RAST.CDS.3811 or Ochrobactrum_A_rhizosphaerae_MAG_02__testmultiplegenomes.RAST.CDS.3045

278. DNA replication (R_rxn13783)
   -> dnarep  (cytosol)
   Genes: Ochrobactrum_A_rhizosphaerae_MAG_02__testmultiplegenomes.RAST.CDS.2075 or (Ochrobactrum_A_rhizosphaerae_MAG_02__testmultiplegenomes.RAST.CDS.2503 and Ochrobactrum_A_rhizosphaerae_MAG_02__testmultiplegenomes.RAST.CDS.2737 and Ochrobactrum_A_rhizosphaerae_MAG_02__testmultiplegenomes.RAST.CDS.3132 and (Ochrobactrum_A_rhizosphaerae_MAG_02__testmultiplegenomes.RAST.CDS.2486 or Ochrobactrum_A_rhizosphaerae_MAG_02__testmultiplegenomes.RAST.CDS.329) and Ochrobactrum_A_rhizosphaerae_MAG_02__testmultiplegenomes.RAST.CDS.1181 and Ochrobactrum_A_rhizosphaerae_MAG_02__testmultiplegenomes.RAST.CDS.813 and Ochrobactrum_A_rhizosphaerae_MAG_02__testmultiplegenomes.RAST.CDS.68 and Ochrobactrum_A_rhizosphaerae_MAG_02__testmultiplegenomes.RAST.CDS.1338 and Ochrobactrum_A_rhizosphaerae_MAG_02__testmultiplegenomes.RAST.CDS.267 and Ochrobactrum_A_rhizosphaerae_MAG_02__testmultiplegenomes.RAST.CDS.1941 and Ochrobactrum_A_rhizosphaerae_MAG_02__testmultiplegenomes.RAST.CDS.369 and Ochrobactrum_A_rhizosphaerae_MAG_02__testmultiplegenomes.RAST.CDS.370 and Ochrobactrum_A_rhizosphaerae_MAG_02__testmultiplegenomes.RAST.CDS.1476 and Ochrobactrum_A_rhizosphaerae_MAG_02__testmultiplegenomes.RAST.CDS.2485) or Ochrobactrum_A_rhizosphaerae_MAG_02__testmultiplegenomes.RAST.CDS.1534 or Ochrobactrum_A_rhizosphaerae_MAG_02__testmultiplegenomes.RAST.CDS.3081

279. RNA transcription (R_rxn13784)
   -> rnatrans  (cytosol)
   Genes: Ochrobactrum_A_rhizosphaerae_MAG_02__testmultiplegenomes.RAST.CDS.3082 and Ochrobactrum_A_rhizosphaerae_MAG_02__testmultiplegenomes.RAST.CDS.2614 and Ochrobactrum_A_rhizosphaerae_MAG_02__testmultiplegenomes.RAST.CDS.1966

280. hydrogen ferredoxin oxidoreductase (R_rxn05759), EC 1.12.7.2, 1.12.99.-
   2 H+ + 2 Reduced ferredoxin <-> Hydrogen + 2 Oxidized ferredoxin  (cytosol)
   Genes: Ochrobactrum_A_rhizosphaerae_MAG_02__testmultiplegenomes.RAST.CDS.754 or Ochrobactrum_A_rhizosphaerae_MAG_02__testmultiplegenomes.RAST.CDS.3213 or Ochrobactrum_A_rhizosphaerae_MAG_02__testmultiplegenomes.RAST.CDS.3218

281. 2 oxoglutarate synthase rev (R_rxn05939), EC 1.2.7.3
   2-Oxoglutarate + Coenzyme A + Oxidized ferredoxin -> H+ + CO2 + Succinyl-CoA + Reduced ferredoxin  (cytosol)
   Genes: unknown gene

282. Ferredoxin NADP plus oxidoreductase (R_rxn05937), EC 1.18.1.2
   H+ + Nicotinamide adenine dinucleotide phosphate + Reduced ferredoxin -> Nicotinamide adenine dinucleotide phosphate - reduced + Oxidized ferredoxin  (cytosol)
   Genes: Ochrobactrum_A_rhizosphaerae_MAG_02__testmultiplegenomes.RAST.CDS.84

283. biotin carboxyl carrier protein carbon dioxide ligase ADP forming (R_rxn06672), EC 6.3.4.14
   ATP + Bicarbonate + Holocarboxylase (biotin covalent bound to Lys residue of apoC) -> H+ + ADP + Phosphate + Apocarboxylase (Lys residue)  (cytosol)
   Genes: Ochrobactrum_A_rhizosphaerae_MAG_02__testmultiplegenomes.RAST.CDS.2556 and Ochrobactrum_A_rhizosphaerae_MAG_02__testmultiplegenomes.RAST.CDS.2557

284. Acetyl CoA carbon dioxide ligase ADP forming (R_rxn06673), EC 6.4.1.2
   Acetyl-CoA + Apocarboxylase (Lys residue) -> Malonyl CoA + Holocarboxylase (biotin covalent bound to Lys residue of apoC)  (cytosol)
   Genes: Ochrobactrum_A_rhizosphaerae_MAG_02__testmultiplegenomes.RAST.CDS.2879 and Ochrobactrum_A_rhizosphaerae_MAG_02__testmultiplegenomes.RAST.CDS.3388